One subsystem of Lactobacillus plantarum strain NL42 (Tjmoutinho/Lactobacillus), a genome-scale metabolic model of Lactiplantibacillus plantarum: 21 reactions and 17 genes.
The model file names no subsystems; reactions are grouped by the subsystem or pathway that their identifiers have in BiGG, VMH, KEGG or MetaCyc, so a group may be only a fragment of its pathway.

1. Creatinine iminohydrolase, EC 3.5.4.1, 3.5.4.21
   H2O + H+ + Creatinine <-> NH3 + N-Methylhydantoin  (cytosol)
   Genes: 1590_._146_._peg_._1188

2. 1-Pyrroline-4-hydroxy-2-carboxylate aminohydrolase (decyclizing), EC 3.5.4.22
   NH3 + 2,5-Dioxopentanoate -> H2O + H+ + 1-Pyrroline-4-hydroxy-2-carboxylate  (cytosol)
   Genes: 1590_._146_._peg_._1186

3. gamma-glutamyl-gamma aminobutyric acid dehydrogenase, EC 1.2.1.-
   H2O + NADP + gamma-glutamyl-gamma-butyraldehyde -> NADPH + 2 H+ + gamma-Glutamyl-GABA  (cytosol)
   Genes: 1590_._146_._peg_._2222

4. N2-Acetyl-L-ornithine:2-oxoglutarate aminotransferase, EC 2.6.1.11
   2-Oxoglutarate + N-Acetylornithine <-> L-Glutamate + 2-Acetamido-5-oxopentanoate  (cytosol)
   Genes: 1590_._146_._peg_._435

5. ATP:L-glutamate 5-phosphotransferase, EC 2.7.2.11
   ATP + L-Glutamate <-> ADP + L-Glutamyl 5-phosphate  (cytosol)
   Genes: 1590_._146_._peg_._21

6. L-glutamate-5-semialdehyde:NADP+ 5-oxidoreductase (phosphorylating), EC 1.2.1.41
   NADPH + H+ + L-Glutamyl 5-phosphate -> NADP + Phosphate + L-Glutamate5-semialdehyde  (cytosol)
   Genes: 1590_._146_._peg_._22

7. L-glutamate 5-semialdehyde dehydratase (spontaneous)
   L-Glutamate5-semialdehyde -> H2O + H+ + 1-Pyrroline-5-carboxylate  (cytosol)

8. L-Proline:NADP+ 5-oxidoreductase, EC 1.5.1.2
   NADP + L-Proline <-> NADPH + 2 H+ + 1-Pyrroline-5-carboxylate  (cytosol)
   Genes: 1590_._146_._peg_._463

9. L-Proline:NAD+ 5-oxidoreductase, EC 1.5.1.2
   NAD + L-Proline <-> NADH + 2 H+ + 1-Pyrroline-5-carboxylate  (cytosol)
   Genes: 1590_._146_._peg_._463

10. Acetyl-CoA:L-glutamate N-acetyltransferase, EC 2.3.1.1
   Acetyl-CoA + L-Glutamate -> CoA + H+ + N-Acetyl-L-glutamate  (cytosol)
   Genes: 1590_._146_._peg_._433

11. N2-Acetyl-L-ornithine:L-glutamate N-acetyltransferase, EC 2.3.1.35
   L-Glutamate + N-Acetylornithine <-> Ornithine + N-Acetyl-L-glutamate  (cytosol)
   Genes: 1590_._146_._peg_._433

12. L-ornithine carboxy-lyase (putrescine-forming), EC 4.1.1.17
   Ornithine + H+ -> CO2 + Putrescine  (cytosol)
   Genes: 1590_._146_._peg_._1438

13. L-Arginine:4-aminobutanoate amidinotransferase, EC 2.1.4.1
   L-Arginine + GABA <-> Ornithine + 4-Guanidinobutanoate  (cytosol)
   Genes: 1590_._146_._peg_._3006

14. Carbamoyl-phosphate:L-ornithine carbamoyltransferase, EC 2.1.3.3
   Ornithine + Carbamoylphosphate -> Phosphate + H+ + Citrulline  (cytosol)
   Genes: 1590_._146_._peg_._436

15. ATP:N-acetyl-L-glutamate 5-phosphotransferase, EC 2.7.2.8
   ATP + N-Acetyl-L-glutamate <-> ADP + n-acetylglutamyl-phosphate  (cytosol)
   Genes: 1590_._146_._peg_._434 or 1590_._146_._peg_._434

16. N-acetyl-L-glutamate-5-semialdehyde:NADP+ 5-oxidoreductase (phosphrylating), EC 1.2.1.38
   NADPH + H+ + n-acetylglutamyl-phosphate -> NADP + Phosphate + 2-Acetamido-5-oxopentanoate  (cytosol)
   Genes: 1590_._146_._peg_._432

17. 4-Guanidinobutanamide amidohydrolase, EC 3.5.1.4
   H2O + 4-Guanidinobutanamide -> NH3 + 4-Guanidinobutanoate  (cytosol)
   Genes: 1590_._146_._peg_._360

18. carbamoyl-phosphate:N2-acetyl-L-ornithine carbamoyltransferase, EC 2.1.3.9
   Carbamoylphosphate + N-Acetylornithine -> Phosphate + H+ + N-Acetyl-L-citrulline  (cytosol)
   Genes: 1590_._146_._peg_._3005 or 1590_._146_._peg_._863

19. 4-Aminobutyraldehyde:NAD+ oxidoreductase, EC 1.2.1.3
   H2O + NADP + 4-Aminobutanal -> NADPH + 2 H+ + GABA  (cytosol)
   Genes: 1590_._146_._peg_._48

20. 4-aminobutanal:NAD+ 1-oxidoreductase, EC 1.2.1.-, 1.2.1.19, 1.2.1.3
   H2O + NAD + 4-Aminobutanal -> NADH + 2 H+ + GABA  (cytosol)
   Genes: 1590_._146_._peg_._48 or 1590_._146_._peg_._2222

21. rxn05126, EC 1.2.1.-
   H2O + NAD + gamma-glutamyl-gamma-butyraldehyde -> NADH + 2 H+ + gamma-Glutamyl-GABA  (cytosol)
   Genes: 1590_._146_._peg_._2222

Genes: 1590_._146_._peg_._21, 1590_._146_._peg_._433, 1590_._146_._peg_._1188, 1590_._146_._peg_._1438, 1590_._146_._peg_._1186, 1590_._146_._peg_._2222, 1590_._146_._peg_._435, 1590_._146_._peg_._360, 1590_._146_._peg_._434, 1590_._146_._peg_._463, 1590_._146_._peg_._3005, 1590_._146_._peg_._863, 1590_._146_._peg_._3006, 1590_._146_._peg_._48, 1590_._146_._peg_._22, 1590_._146_._peg_._432, 1590_._146_._peg_._436

Subsystem: Arginine and proline metabolism